Biotin metabolism in Rhodotorula toruloides
Subsystem of rhtoGEM (SysBioChalmers/workshops), a genome-scale metabolic model of Rhodotorula toruloides. It holds 4 reactions and 4 genes.

reaction | equation | compartment | EC | gene rule | PMID
acetyl-CoA carboxylase, reaction | acetyl-CoA + ATP + bicarbonate -> ADP + H+ + malonyl-CoA + phosphate | cytoplasm | 6.3.4.14 | RHTO_02161 and RHTO_02004 | -
adenosylmethionine-8-amino-7-oxononanoate transaminase | 8-amino-7-oxononanoate + S-adenosyl-L-methionine <-> 7,8-diaminononanoate + S-adenosyl-4-methylthio-2-oxobutanoate | cytoplasm | 2.6.1.62 | RHTO_02358 | -
biotin synthase | dethiobiotin + polysulphur <-> biotin + 2 H+ | cytoplasm | 2.8.1.6 | RHTO_00205 | -
biotin-[acetyl-CoA-carboxylase] ligase | ATP + biotin + H+ -> biotinyl-5'-AMP + diphosphate | cytoplasm | 6.3.4.-, 6.3.4.10, 6.3.4.11, 6.3.4.15, 6.3.4.9 | RHTO_02161 | -

Genes: RHTO_02161, RHTO_02004, RHTO_02358, RHTO_00205